Mannan Metabolism in an organism or community that the file does not name
Subsystem of SRR9274601.asm1 (Gibbons-Lab/2021_microbiome_course_data), a genome-scale metabolic model of an organism or community that the file does not name. It holds 7 reactions and 2 genes.
The model file names no subsystems; reactions are grouped by the subsystem or pathway that their identifiers have in BiGG, VMH, KEGG or MetaCyc, so a group may be only a fragment of its pathway.

reaction | equation | compartment | EC | gene rule | PMID
GALMAN4: Hydrolysis of galactomannan | Galactomannan(n=4 repeat units mannose, alpha-1,4 man) + 3 H2O => D-Galactose + 3 D-Mannose | cytosol | - | k141_169_89 and k141_221_27 | -
GALMAN6: Hydrolysis of galactomannan | Galactomannan(n=6 repeat units mannose, alpha-1,4 man) + 5 H2O => 2 D-Galactose + 4 D-Mannose | cytosol | - | k141_169_89 and k141_221_27 | -
GLCMAN4: Hydrolysis of glucomannan | Glucomannan (n=4 repeat units, glc beta-1,4 man) + 3 H2O => D-Glucose + 3 D-Mannose | cytosol | - | k141_169_89 | -
GLCMAN6: Hydrolysis of glucomannan | Glucomannan (n=6 repeat units, glc beta-1,4 man) + 5 H2O => 2 D-Glucose + 4 D-Mannose | cytosol | - | k141_169_89 | -
MANA3: Mannase | H2O + Mannotetraose => D-Mannose + Mannotriose (beta-1,4) | cytosol | - | k141_169_89 | -
MANA2: Mannase | H2O + Mannotriose (beta-1,4) => D-Mannose + Mannobiose (beta-1,4) | cytosol | - | k141_169_89 | -
MANA1: Mannase | H2O + Mannobiose (beta-1,4) => 2 D-Mannose | cytosol | - | k141_169_89 | -

Genes: k141_169_89, k141_221_27